Glyoxylate and dicarboxylate metabolism in Neisseria meningitidis
Subsystem of 487.517 (emmamglass/PATHGENN), a genome-scale metabolic model of Neisseria meningitidis. It holds 8 reactions and 18 genes.
The model file names no subsystems; reactions are grouped by the subsystem or pathway that their identifiers have in BiGG, VMH, KEGG or MetaCyc, so a group may be only a fragment of its pathway.
The model names genes by KEGG entries, such as nmq:NMBM04240196_0812. These are probably homologs, not this organism's own genes.

reaction | equation | compartment | EC | gene rule | PMID
2-Keto-4-Hydroxyglutaric Aldolase | 4-Hydroxy-2-oxoglutarate <-> Glyoxalate + Pyruvate | cytosol | 4.1.3.16, 4.1.3.42 | nmq:NMBM04240196_0812 | -
Glycolate dehydrogenase (NAD) | Glycolate + NAD <-> NADH + Glyoxalate + H+ | cytosol | 1.1.1.26, 1.1.1.29, 1.1.99.14 | nmx:NMA510612_0297 | -
Aminomethyltransferase | NAD + Glycine + Tetrahydrofolate <-> NADH + CO2 + NH3 + 5-10-Methylenetetrahydrofolate | cytosol | 1.4.4.2, 1.8.1.4, 2.1.2.10 | nma:NMA1556 or nmq:NMBM04240196_1214 or nmw:NMAA_0753 or nms:NMBM01240355_0573 or nmx:NMA510612_0857 or mym:A176_000558 or nmw:NMAA_1392 | -
Nad+ Oxidoreductase | NAD + Formate -> NADH + CO2 | cytosol | 1.17.1.9, 1.2.1.2 | sul:SYO3AOP1_0029 | -
Phosphoglycolate Phosphatase, Glyoxysomal | 2-Phosphoglycolate + H2O -> Phosphate + Glycolate | cytosol | 3.1.3.18 | nmx:NMA510612_0696 or mico:GDR74_02335 or dex:HWD60_14725 or nmw:NMAA_1183 | -
(S)-2-Hydroxy-Acid Oxidase | O2 + Glycolate -> H2O2 + Glyoxalate | cytosol | 1.1.3.15 | tcm:HL41_07295 or hyo:NNO_0313 | -
CAT | 2 H2O2 -> 2 H2O + O2 | cytosol | 1.11.1.21, 1.11.1.6 | nme:NMB0216 | -
Glycolaldehyde Dehydrogenase | H2O + NAD + Glycolaldehyde -> NADH + 2 H+ + Glycolate | cytosol | 1.2.1.21 | nma:NMA0480 | -